One subsystem of 1229492.3 (emmamglass/PATHGENN), a genome-scale metabolic model of Staphylococcus aureus 08BA02176: 3 reactions and 3 genes.
The model file names no subsystems; reactions are grouped by the subsystem or pathway that their identifiers have in BiGG, VMH, KEGG or MetaCyc, so a group may be only a fragment of its pathway.
Identifiers like sau:SAS044 are KEGG genes, often of other species, which seem to stand in for this genome's matching genes.

reaction | equation | compartment | EC | gene rule | PMID
2-Hydroxy-5-Methyl-Cis,Cis-Muconate 2-Oxo-5-Methyl-Cis-Muconate Isomerase | 2-Hydroxy-5-methyl-cis,cis-muconate <-> 2-Oxo-5-methyl-cis-muconate | cytosol | 5.3.2.- | sau:SAS044 | -
4-Methylcatechol:oxygen 2,3-oxidoreductase(decyclizing) | 4-Methylcatechol + O2 -> 2-Hydroxy-5-methyl-cis,cis-muconic semialdehyde + H+ | cytosol | 1.13.11.2 | sud:ST398NM01_1192 or sud:ST398NM01_2574 | -
3-Methylcatechol:oxygen 2,3-oxidoreductase(decyclizing) | 3-Methylcatechol + O2 -> 2-Hydroxy-6-oxo-hept-2,4-dienoate + H+ | cytosol | 1.13.11.2 | sud:ST398NM01_1192 or sud:ST398NM01_2574 | -

Genes: sau:SAS044, sud:ST398NM01_1192, sud:ST398NM01_2574

Subsystem: Xylene degradation